Vancomycin resistance - Bifidobacterium catenulatum subsp. puerorum PV20-2
KEGG pathway bka01502
Organism: Bifidobacterium catenulatum subsp. puerorum PV20-2 (Prokaryotes > Bacteria > Actinomycetota > Bifidobacterium)
Derived from the reference map by orthology, which does not show that the pathway is active here.
Only part of this genome's gene assignments is listed here.
Class: Human Diseases > Drug resistance: antimicrobial

Genes
  AH68_01080: D-alanine--D-alanine ligase [K01921; EC 6.3.2.4]
